AGORA2 Escherichia coli P0304777 12: Tetrahydrobiopterin metabolism
Organism: Escherichia coli P0304777 12
3 reactions and 2 genes.

1. 6, 7-Dihydropteridine Reductase, EC 1.5.1.34
   6,7-dihydrobiopterin + H+ + NADH => NAD+ + 5,6,7,8-tetrahydrobiopterin  (cytosol)
   Genes: ECP030477712_RS02710

2. GTP Cyclohydrolase I, EC 3.5.4.16
   GTP + H2O => 7,8-dihydroneopterin 3-triphosphate(4-) + Formate + H+  (cytosol)
   Genes: 1116173.3.2254_1.peg

3. NADPH:6, 7-Dihydropteridine Oxidoreductase Ec:1.5.1.34
   6,7-dihydrobiopterin + H+ + NADPH => NADP+ + 5,6,7,8-tetrahydrobiopterin  (cytosol)
   Genes: ECP030477712_RS02710